A KEGG organism pathway
Organism: Lactococcus lactis subsp. cremoris SK11 (Prokaryotes > Bacteria > Bacilli > Lactococcus)
Genes are placed on KEGG's reference pathway by orthology. The organism may not use every step.

Reactions:
- di-trans,poly-cis-Undecaprenyl diphosphate => di-trans,poly-cis-Undecaprenyl phosphate. di-trans,poly-cis-Undecaprenyl diphosphate + H2O <=> di-trans,poly-cis-Undecaprenyl phosphate + Orthophosphate (R05627, EC 3.6.1.27). Catalysed by undecaprenyl-diphosphatase: LACR_2504.
- D-Alanine + (DAG)1 (Glc)2 (GlcNAc)1 (Gro)2 (*)1 (P)2 => (Ala)1 (DAG)1 (Glc)2 (GlcNAc)1 (Gro)2 (*)1 (P)2. ATP + D-Alanine + G13185 <=> AMP + Diphosphate + G13186 (R12812, EC 6.1.1.13). Catalysed by D-alanine--poly(phosphoribitol) ligase subunit 1: LACR_1374; membrane protein involved in D-alanine export: LACR_1373; D-alanine transfer protein: LACR_1371; D-alanine--poly(phosphoribitol) ligase subunit 2: LACR_1372.
- D-Alanine + (DAG)1 (Gal)2 (Glc)1 (Gro)2 (*)1 (P)2 => (Ala)1 (DAG)1 (Gal)2 (Glc)1 (Gro)2 (*)1 (P)2. ATP + D-Alanine + G13192 <=> AMP + Diphosphate + G13193 (R12904, EC 6.1.1.13). Catalysed by D-alanine--poly(phosphoribitol) ligase subunit 1: LACR_1374; membrane protein involved in D-alanine export: LACR_1373; D-alanine transfer protein: LACR_1371; D-alanine--poly(phosphoribitol) ligase subunit 2: LACR_1372.
- UDP-N-acetyl-D-glucosamine + di-trans,poly-cis-Undecaprenyl phosphate => N-Acetyl-alpha-D-glucosaminyl-diphospho-ditrans,octacis-undecaprenol. UDP-N-acetyl-D-glucosamine + di-trans,poly-cis-Undecaprenyl phosphate <=> N-Acetyl-alpha-D-glucosaminyl-diphospho-ditrans,octacis-undecaprenol + UMP (R12859, EC 2.7.8.33). Catalysed by UDP-GlcNAc:undecaprenyl-phosphate/decaprenyl-phosphate GlcNAc-1-phosphate transferase: LACR_1975.
- D-Alanine + alpha-Glycosylated WTA => (Ala)1 (Glc)1 (GlcNAc)1 (Gro)2 (ManNAc)1 (*)1 (P)2 (PP-Und)1. ATP + D-Alanine + alpha-Glycosylated WTA <=> AMP + Diphosphate + G13180 (R12863, EC 6.1.1.13). Catalysed by D-alanine--poly(phosphoribitol) ligase subunit 1: LACR_1374; membrane protein involved in D-alanine export: LACR_1373; D-alanine transfer protein: LACR_1371; D-alanine--poly(phosphoribitol) ligase subunit 2: LACR_1372.
- D-Alanine + beta-Glycosylated WTA => (Ala)1 (Glc)1 (GlcNAc)1 (Gro)1 (ManNAc)1 (Rib-ol)2 (*)1 (P)3 (PP-Und)1. ATP + D-Alanine + beta-Glycosylated WTA <=> AMP + Diphosphate + G13171 (R12867, EC 6.1.1.13). Catalysed by D-alanine--poly(phosphoribitol) ligase subunit 1: LACR_1374; membrane protein involved in D-alanine export: LACR_1373; D-alanine transfer protein: LACR_1371; D-alanine--poly(phosphoribitol) ligase subunit 2: LACR_1372.
- D-Alanine + alpha-O-GlcNAcylated WTA => (Ala)1 (GlcNAc)2 (Gro)2 (ManNAc)1 (Rib-ol)1 (*)1 (P)3 (PP-Und)1. ATP + D-Alanine + alpha-O-GlcNAcylated WTA <=> AMP + Diphosphate + G13175 (R12871, EC 6.1.1.13). Catalysed by D-alanine--poly(phosphoribitol) ligase subunit 1: LACR_1374; membrane protein involved in D-alanine export: LACR_1373; D-alanine transfer protein: LACR_1371; D-alanine--poly(phosphoribitol) ligase subunit 2: LACR_1372.
- D-Alanine + beta-O-GlcNAcylated WTA => (Ala)1 (GlcNAc)2 (Gro)2 (ManNAc)1 (Rib-ol)1 (*)1 (P)3 (PP-Und)1. ATP + D-Alanine + beta-O-GlcNAcylated WTA <=> AMP + Diphosphate + G13177 (R12873, EC 6.1.1.13). Catalysed by D-alanine--poly(phosphoribitol) ligase subunit 1: LACR_1374; membrane protein involved in D-alanine export: LACR_1373; D-alanine transfer protein: LACR_1371; D-alanine--poly(phosphoribitol) ligase subunit 2: LACR_1372.
- D-Alanine + (GlcNAc)2 (Gro)2 (ManNAc)1 (Rib-ol)1 (*)1 (P)3 (PP-Und)1 => (Ala)1 (GlcNAc)2 (Gro)2 (ManNAc)1 (Rib-ol)1 (*)1 (P)3 (PP-Und)1. ATP + D-Alanine + G13178 <=> AMP + Diphosphate + G13179 (R12875, EC 6.1.1.13). Catalysed by D-alanine--poly(phosphoribitol) ligase subunit 1: LACR_1374; membrane protein involved in D-alanine export: LACR_1373; D-alanine transfer protein: LACR_1371; D-alanine--poly(phosphoribitol) ligase subunit 2: LACR_1372.
- Phosphatidylglycerol + Glc2-DAG => GroP-Glc2DAG. Phosphatidylglycerol + Glc2-DAG <=> 1,2-Diacyl-sn-glycerol + GroP-Glc2DAG (R12900, EC 2.7.8.20). Catalysed by lipoteichoic acid synthase: LACR_0864.
- Phosphatidylglycerol + GroP-Glc2DAG => Polyglycerolphosphate lipoteichoic acid. n Phosphatidylglycerol + GroP-Glc2DAG <=> n 1,2-Diacyl-sn-glycerol + Polyglycerolphosphate lipoteichoic acid (R12901). Catalysed by lipoteichoic acid synthase: LACR_0864.
- UDP-D-glucose + 1,2-Diacyl-sn-glycerol => alpha-Glc-DAG. UDP-D-glucose + 1,2-Diacyl-sn-glycerol <=> UDP + alpha-Glc-DAG (R12902, EC 2.4.1.337). Catalysed by 1,2-diacylglycerol 3-alpha-glucosyltransferase: LACR_2441.
- Phosphatidylglycerol + GroP-Gal-Glc-DAG => Polyglycerolphosphate lipoteichoic acid. n Phosphatidylglycerol + GroP-Gal-Glc-DAG <=> n 1,2-Diacyl-sn-glycerol + Polyglycerolphosphate lipoteichoic acid (R12813). Catalysed by lipoteichoic acid synthase: LACR_0864.

Other genes on the map:
- LACR_0489: Transcriptional regulator [K01005; EC 2.7.8.-]
- LACR_1859: Transcriptional regulator [K01005; EC 2.7.8.-]

Name of this pathway: Teichoic acid biosynthesis - Lactococcus lactis subsp. cremoris SK11
KEGG pathway llc00552
Class: Metabolism > Glycan biosynthesis and metabolism
